Entner-Doudoroff pathway II (non-phosphorylative) in Pseudomonas mandelii
Subsystem of Pseudomonas_mandelii (AuReMe/HoloInteract), a genome-scale metabolic model of Pseudomonas mandelii. It holds 5 reactions and 8 genes.

1. glycerate kinase (GKI-RXN)
   D-glycerate + ATP → H+ + 2-phospho-D-glycerate + ADP  (cytosol)
   Genes: (K3369_RS14560) or (K3369_RS22975)

2. phosphopyruvate hydratase (2PGADEHYDRAT-RXN)
   2-phospho-D-glycerate ⇌ phosphoenolpyruvate + H2O  (cytosol)
   Genes: K3369_RS06945

3. pyruvate kinase (PEPDEPHOS-RXN)
   H+ + phosphoenolpyruvate + ADP → pyruvate + ATP  (cytosol)
   Genes: (K3369_RS22980) or (K3369_RS24750)

4. glucose 1-dehydrogenase (GLUCOSE-1-DEHYDROGENASE-NADP+-RXN)
   D-glucopyranose + NADP+ → D-glucono-1,5-lactone + NADPH + H+  (cytosol)
   Genes: (K3369_RS18415) or (K3369_RS11685) or (K3369_RS10290)

5. D-Glucono-1,5-lactone lactonohydrolase (GLUCONOLACT-RXN)
   D-glucono-1,5-lactone + H2O → H+ + D-gluconate  (cytosol)